Pathway: Metabolic pathways - Spiroplasma mirum GNAT3597 (part 2 of 2)
KEGG pathway satr01100
Organism: Spiroplasma mirum GNAT3597 (Prokaryotes > Bacteria > Mycoplasmatota > Spiroplasma)
Genes are placed on KEGG's reference pathway by orthology. The organism may not use every step.

[Further reactions]
* Propanoyl-CoA <=> Propanoyl phosphate. Propanoyl-CoA + Orthophosphate <=> Propanoyl phosphate + CoA (R00921, EC 2.3.1.8). Catalysed by phosphate acetyltransferase: eutD.
* Ammonia <=> Carbamoyl phosphate. ATP + Ammonia + HCO3- <=> ADP + Carbamoyl phosphate + H2O (R00150, EC 2.7.2.2). Catalysed by carbamate kinase: arcC (SATRI_v1c02150).
* Pyruvate <=> Acetyl-CoA. Pyruvate + CoA + NAD+ <=> Acetyl-CoA + CO2 + NADH + H+ (R00209, EC 1.2.1.104). Catalysed by pyruvate dehydrogenase E1 component subunit alpha: pdhA (SATRI_v1c03670); pyruvate dehydrogenase E1 component subunit beta: pdhB (SATRI_v1c03680); dihydrolipoyl dehydrogenase: pdhD; pyruvate dehydrogenase E2 component (dihydrolipoyllysine-residue acetyltransferase): pdhC (SATRI_v1c03690).
* Phosphoenolpyruvate <=> Pyruvate. Nucleoside triphosphate + Pyruvate <=> NDP + Phosphoenolpyruvate (R02320, EC 2.7.1.40). Catalysed by pyruvate kinase: pyk.
* 2-Oxoglutarate <=> Succinyl-CoA. 2-Oxoglutarate + CoA + NAD+ <=> Succinyl-CoA + CO2 + NADH + H+ (R08549, EC 1.2.1.105). Catalysed by dihydrolipoyl dehydrogenase: pdhD.
* GTP <=> Guanosine 3'-diphosphate 5'-triphosphate. ATP + GTP <=> AMP + Guanosine 3'-diphosphate 5'-triphosphate (R00429, EC 2.7.6.5). Catalysed by GTP diphosphokinase / guanosine-3',5'-bis(diphosphate) 3'-diphosphatase: relA (SATRI_v1c05490).
* Guanosine 3',5'-bis(diphosphate) <=> GDP. Guanosine 3',5'-bis(diphosphate) + H2O <=> GDP + Diphosphate (R00336, EC 3.1.7.2). Catalysed by GTP diphosphokinase / guanosine-3',5'-bis(diphosphate) 3'-diphosphatase: relA.
* GDP <=> GTP. GTP + Pyruvate <=> GDP + Phosphoenolpyruvate (R00430, EC 2.7.1.40). Catalysed by pyruvate kinase: pyk.
* Guanine <=> GMP. GMP + Diphosphate <=> Guanine + 5-Phospho-alpha-D-ribose 1-diphosphate (R01229, EC 2.4.2.8). Catalysed by hypoxanthine phosphoribosyltransferase: hprT (SATRI_v1c09880), hprT (SATRI_v1c10530).
* Xanthine <=> Xanthosine 5'-phosphate. Xanthosine 5'-phosphate + Diphosphate <=> Xanthine + 5-Phospho-alpha-D-ribose 1-diphosphate (R02142, EC 2.4.2.8). Catalysed by hypoxanthine phosphoribosyltransferase: hprT.
* Xanthosine <=> Xanthine. Xanthosine + Orthophosphate <=> Xanthine + alpha-D-Ribose 1-phosphate (R02297, EC 2.4.2.1). Catalysed by purine-nucleoside phosphorylase: deoD.
* dGTP <=> dGMP. dGTP + H2O <=> dGMP + Diphosphate (R01855, EC 3.6.1.-). Catalysed by XTP/dITP diphosphohydrolase: rdgB (SATRI_v1c07250).
* Deoxyguanosine <=> Guanine. Deoxyguanosine + Orthophosphate <=> Guanine + 2-Deoxy-D-ribose 1-phosphate (R01969, EC 2.4.2.1). Catalysed by purine-nucleoside phosphorylase: deoD.
* Dihydrofolate <=> Folate. Dihydrofolate + NAD+ <=> Folate + NADH + H+ (R02235, EC 1.5.1.3). Catalysed by dihydrofolate reductase: dfrA.
* Folate <=> Tetrahydrofolate. Tetrahydrofolate + 2 NAD+ <=> Folate + 2 NADH + 2 H+ (R00937, EC 1.5.1.3). Catalysed by dihydrofolate reductase: dfrA.
* Folinic acid <=> 5,10-Methenyltetrahydrofolate. ATP + Folinic acid + H+ <=> ADP + Orthophosphate + 5,10-Methenyltetrahydrofolate (R02301, EC 6.3.3.2). Catalysed by 5-formyltetrahydrofolate cyclo-ligase: SATRI_v1c11760.
* Tetrahydrofolate <=> 10-Formyltetrahydrofolate. L-Methionyl-tRNA + 10-Formyltetrahydrofolate <=> Tetrahydrofolate + N-Formylmethionyl-tRNA (R03940, EC 2.1.2.9). Catalysed by methionyl-tRNA formyltransferase: fmt (SATRI_v1c05090).
* Folate <=> Tetrahydrofolate. Tetrahydrofolate + 2 NADP+ <=> Folate + 2 NADPH + 2 H+ (R00940, EC 1.5.1.3). Catalysed by dihydrofolate reductase: dfrA.
* Dihydrofolate <=> Folate. Dihydrofolate + NADP+ <=> Folate + NADPH + H+ (R02236, EC 1.5.1.3). Catalysed by dihydrofolate reductase: dfrA.
* Adenosine <=> Adenine. Adenosine + Orthophosphate <=> Adenine + alpha-D-Ribose 1-phosphate (R01561, EC 2.4.2.1). Catalysed by purine-nucleoside phosphorylase: deoD.
* AMP <=> Adenine. AMP + Diphosphate <=> Adenine + 5-Phospho-alpha-D-ribose 1-diphosphate (R00190, EC 2.4.2.7). Catalysed by adenine phosphoribosyltransferase: apt (SATRI_v1c05480).
* dATP <=> dADP. dATP + Pyruvate <=> dADP + Phosphoenolpyruvate (R01138, EC 2.7.1.40). Catalysed by pyruvate kinase: pyk.
* dADP <=> dAMP. ATP + dAMP <=> ADP + dADP (R01547, EC 2.7.4.3). Catalysed by adenylate kinase: adk.
* Deoxyadenosine <=> Adenine. Deoxyadenosine + Orthophosphate <=> Adenine + 2-Deoxy-D-ribose 1-phosphate (R02557, EC 2.4.2.1). Catalysed by purine-nucleoside phosphorylase: deoD.
* dAMP <=> Deoxyadenosine. ATP + Deoxyadenosine <=> ADP + dAMP (R02089, EC 2.7.1.76). Catalysed by deoxyadenosine/deoxycytidine kinase: dck (SATRI_v1c04920).
* Cob(I)yrinate a,c diamide <=> Adenosyl cobyrinate a,c diamide. Cob(I)yrinate a,c diamide + ATP <=> Adenosyl cobyrinate a,c diamide + Triphosphate (R05220, EC 2.5.1.17). Catalysed by cob(I)alamin adenosyltransferase: cobO.
* 1-(5'-Phosphoribosyl)-5-amino-4-imidazolecarboxamide <=> 5-Amino-4-imidazolecarboxyamide. 1-(5'-Phosphoribosyl)-5-amino-4-imidazolecarboxamide + Diphosphate <=> 5-Amino-4-imidazolecarboxyamide + 5-Phospho-alpha-D-ribose 1-diphosphate (R04378, EC 2.4.2.7). Catalysed by adenine phosphoribosyltransferase: apt.
* Hypoxanthine <=> Deoxyinosine. Deoxyinosine + Orthophosphate <=> Hypoxanthine + 2-Deoxy-D-ribose 1-phosphate (R02748, EC 2.4.2.1). Catalysed by purine-nucleoside phosphorylase: deoD.
* IMP <=> Hypoxanthine. IMP + Diphosphate <=> Hypoxanthine + 5-Phospho-alpha-D-ribose 1-diphosphate (R01132, EC 2.4.2.8). Catalysed by hypoxanthine phosphoribosyltransferase: hprT.
* IMP <=> GMP. IMP + Ammonia + NADP+ <=> GMP + NADPH + H+ (R01134, EC 1.7.1.7). Catalysed by GMP reductase: guaC (SATRI_v1c08330).
* Dimethylallyl diphosphate <=> tRNA containing 6-isopentenyladenosine. Dimethylallyl diphosphate + tRNA adenine <=> Diphosphate + tRNA containing 6-isopentenyladenosine (R01122, EC 2.5.1.75). Catalysed by tRNA dimethylallyltransferase: miaA (SATRI_v1c06900).
* D-Fructose 1-phosphate <=> Glycerone phosphate. D-Fructose 1-phosphate <=> Glycerone phosphate + D-Glyceraldehyde (R02568, EC 4.1.2.13). Catalysed by fructose-bisphosphate aldolase, class II: fbaA.
* D-Fructose <=> D-Fructose 1-phosphate. Protein N(pi)-phospho-L-histidine + D-Fructose <=> Protein histidine + D-Fructose 1-phosphate (R03232, EC 2.7.1.202). Catalysed by fructose PTS system EIIBC or EIIC component: fruA (SATRI_v1c00730), SATRI_v1c12070.
* alpha-D-Glucose 6-phosphate <=> alpha-D-Glucose. Protein N(pi)-phospho-L-histidine + D-Glucose <=> Protein histidine + alpha-D-Glucose 6-phosphate (R02738, EC 2.7.1.199). Catalysed by sugar PTS system EIIA component: crr (SATRI_v1c11450); glucose PTS system EIICB or EIICBA component: ptsG (SATRI_v1c10310), gamP (SATRI_v1c11080).
* Cytidine <=> Uridine. Cytidine + H2O <=> Uridine + Ammonia (R01878, EC 3.5.4.5). Catalysed by cytidine deaminase: cdd (SATRI_v1c08260).
* Cytidine <=> Cytosine. Cytidine + Orthophosphate <=> Cytosine + alpha-D-Ribose 1-phosphate (R02296, EC 2.4.2.2). Catalysed by pyrimidine-nucleoside phosphorylase: deoA.
* CMP <=> Cytidine. ATP + Cytidine <=> ADP + CMP (R00513, EC 2.7.1.48). Catalysed by uridine kinase: udk (SATRI_v1c07060).
* CMP <=> Cytidine. UTP + Cytidine <=> UDP + CMP (R00516). Catalysed by uridine kinase: udk.
* CMP <=> Cytidine. GTP + Cytidine <=> GDP + CMP (R00517, EC 2.7.1.48). Catalysed by uridine kinase: udk.
* CMP <=> Cytidine. dATP + Cytidine <=> dADP + CMP (R01548). Catalysed by uridine kinase: udk.
* CMP <=> Cytidine. dGTP + Cytidine <=> dGDP + CMP (R02091). Catalysed by uridine kinase: udk.
* CMP <=> Cytidine. dCTP + Cytidine <=> dCDP + CMP (R02371). Catalysed by uridine kinase: udk.
* CMP <=> Cytidine. dUTP + Cytidine <=> dUDP + CMP (R02372). Catalysed by uridine kinase: udk.
* CDP <=> CMP. ATP + CMP <=> ADP + CDP (R00512, EC 2.7.4.25). Catalysed by CMP/dCMP kinase: cmk (SATRI_v1c04070).
* dUDP <=> dUMP. ATP + dUMP <=> ADP + dUDP (R02098, EC 2.7.4.9). Catalysed by dTMP kinase: tmk.
* dUMP <=> dCMP. dCMP + H2O <=> dUMP + Ammonia (R01663, EC 3.5.4.12). Catalysed by dCMP deaminase: comEB (SATRI_v1c07660).
* L-Serine <=> 5,10-Methylenetetrahydromethanopterin. L-Serine + 5,6,7,8-Tetrahydromethanopterin <=> 5,10-Methylenetetrahydromethanopterin + Glycine + H2O (R09099, EC 2.1.2.1). Catalysed by glycine hydroxymethyltransferase: glyA.
* alpha-D-Ribose 1-phosphate <=> D-Ribose 5-phosphate (R01057, EC 5.4.2.2). Catalysed by phosphoglucomutase: manB.
* UMP <=> Uracil. UMP + Diphosphate <=> Uracil + 5-Phospho-alpha-D-ribose 1-diphosphate (R00966, EC 2.4.2.9). Catalysed by uracil phosphoribosyltransferase: upp (SATRI_v1c00940).
* UMP <=> Uridine. UTP + Uridine <=> UDP + UMP (R00967). Catalysed by uridine kinase: udk.
* UMP <=> Uridine. GTP + Uridine <=> GDP + UMP (R00968, EC 2.7.1.48). Catalysed by uridine kinase: udk.
* UMP <=> Uridine. ITP + Uridine <=> IDP + UMP (R00970). Catalysed by uridine kinase: udk.
* UMP <=> Uridine. dGTP + Uridine <=> dGDP + UMP (R01880). Catalysed by uridine kinase: udk.
* UMP <=> Uridine. dTTP + Uridine <=> dTDP + UMP (R02097). Catalysed by uridine kinase: udk.
* UMP <=> Uridine. dCTP + Uridine <=> dCDP + UMP (R02327). Catalysed by uridine kinase: udk.
* UMP <=> Uridine. dUTP + Uridine <=> dUDP + UMP (R02332). Catalysed by uridine kinase: udk.
* Thiamin diphosphate <=> Thiamin monophosphate. Thiamin diphosphate + H2O <=> Thiamin monophosphate + Orthophosphate (R00615, EC 3.6.1.-). Catalysed by ribosome biogenesis GTPase / thiamine phosphate phosphatase: engC.
* Thiamin diphosphate <=> Thiamin triphosphate. Thiamin diphosphate + ADP <=> Thiamin triphosphate + AMP (R11319, EC 2.7.4.3). Catalysed by adenylate kinase: adk.
* Nicotinate D-ribonucleotide <=> Nicotinate. Nicotinate D-ribonucleotide + Diphosphate + ADP + Orthophosphate <=> Nicotinate + 5-Phospho-alpha-D-ribose 1-diphosphate + ATP + H2O + H+ (R01724, EC 6.3.4.21). Catalysed by nicotinate phosphoribosyltransferase: pncB (SATRI_v1c11220).
* Nicotinate <=> Nicotinamide. Nicotinamide + H2O <=> Nicotinate + Ammonia (R01268, EC 3.5.1.19). Catalysed by nicotinamidase/pyrazinamidase: pncA (SATRI_v1c02390).
* Nicotinate D-ribonucleoside <=> Nicotinate. Nicotinate D-ribonucleoside + Orthophosphate <=> Nicotinate + alpha-D-Ribose 1-phosphate + H+ (R02295, EC 2.4.2.1). Catalysed by purine-nucleoside phosphorylase: deoD.
* NAD+ <=> NADP+. ATP + NAD+ <=> ADP + NADP+ (R00104, EC 2.7.1.23). Catalysed by NAD+ kinase: ppnK (SATRI_v1c02220).
* dGDP <=> dGTP. dGTP + Pyruvate <=> dGDP + Phosphoenolpyruvate (R01858, EC 2.7.1.40). Catalysed by pyruvate kinase: pyk.
* dGDP <=> dGMP. ATP + dGMP <=> ADP + dGDP (R02090, EC 2.7.4.8). Catalysed by guanylate kinase: gmk.
* dCDP <=> dCMP. ATP + dCMP <=> ADP + dCDP (R01665, EC 2.7.4.25). Catalysed by CMP/dCMP kinase: cmk.
* L-Citrulline <=> L-Arginine. L-Arginine + H2O <=> L-Citrulline + Ammonia (R00552, EC 3.5.3.6). Catalysed by arginine deiminase: arcA (SATRI_v1c02120).
* Thiamine <=> 5-(2-Hydroxyethyl)-4-methylthiazole + 4-Amino-5-hydroxymethyl-2-methylpyrimidine. Thiamine + H2O <=> 4-Amino-5-hydroxymethyl-2-methylpyrimidine + 5-(2-Hydroxyethyl)-4-methylthiazole + H+ (R02133, EC 3.5.99.2). Catalysed by thiaminase (transcriptional activator TenA): SATRI_v1c01060.
* 4-Amino-5-aminomethyl-2-methylpyrimidine <=> 4-Amino-5-hydroxymethyl-2-methylpyrimidine. 4-Amino-5-aminomethyl-2-methylpyrimidine + H2O <=> 4-Amino-5-hydroxymethyl-2-methylpyrimidine + Ammonia (R09993, EC 3.5.99.2). Catalysed by thiaminase (transcriptional activator TenA): SATRI_v1c01060.
* Thymine <=> Thymidine. Thymidine + Orthophosphate <=> Thymine + 2-Deoxy-D-ribose 1-phosphate (R01570, EC 2.4.2.2). Catalysed by pyrimidine-nucleoside phosphorylase: deoA.
* Thymidine <=> dTMP. ATP + Thymidine <=> ADP + dTMP (R01567, EC 2.7.1.21). Catalysed by thymidine kinase: tdk (SATRI_v1c00480).
* Tetrahydrobiopterin <=> 7,8-Dihydrobiopterin. Tetrahydrobiopterin + NADP+ <=> 7,8-Dihydrobiopterin + NADPH + H+ (R11765, EC 1.5.1.3). Catalysed by dihydrofolate reductase: dfrA.
* Propanoate <=> Propanoyl phosphate. ATP + Propanoate <=> ADP + Propanoyl phosphate (R01353, EC 2.7.2.1). Catalysed by acetate kinase: ackA.
* D-Tagatose 6-phosphate <=> D-Tagatose 1,6-bisphosphate. D-Tagatose 6-phosphate + ATP <=> D-Tagatose 1,6-bisphosphate + ADP (R03236, EC 2.7.1.11). Catalysed by 6-phosphofructokinase 1: pfkA.
* D-Tagatose 6-phosphate <=> D-Tagatose 1,6-bisphosphate. CTP + D-Tagatose 6-phosphate <=> CDP + D-Tagatose 1,6-bisphosphate (R03237, EC 2.7.1.11). Catalysed by 6-phosphofructokinase 1: pfkA.
* D-Tagatose 6-phosphate <=> D-Tagatose 1,6-bisphosphate. UTP + D-Tagatose 6-phosphate <=> UDP + D-Tagatose 1,6-bisphosphate (R03238, EC 2.7.1.11). Catalysed by 6-phosphofructokinase 1: pfkA.
* D-Tagatose 6-phosphate <=> D-Tagatose 1,6-bisphosphate. ITP + D-Tagatose 6-phosphate <=> IDP + D-Tagatose 1,6-bisphosphate (R03239, EC 2.7.1.11). Catalysed by 6-phosphofructokinase 1: pfkA.
* 3'-Phosphoadenylyl sulfate <=> Adenylyl sulfate. 3'-Phosphoadenylyl sulfate + H2O <=> Adenylyl sulfate + Orthophosphate (R00508, EC 3.1.3.7). Catalysed by bifunctional oligoribonuclease and PAP phosphatase NrnA: SATRI_v1c00470.
* sn-Glycerol 3-phosphate <=> Glycerone phosphate. sn-Glycerol 3-phosphate + NAD+ <=> Glycerone phosphate + NADH + H+ (R00842, EC 1.1.1.94). Catalysed by glycerol-3-phosphate dehydrogenase (NAD(P)+): gpsA (SATRI_v1c04090).
* sn-Glycerol 3-phosphate <=> Glycerone phosphate. sn-Glycerol 3-phosphate + NADP+ <=> Glycerone phosphate + NADPH + H+ (R00844, EC 1.1.1.94). Catalysed by glycerol-3-phosphate dehydrogenase (NAD(P)+): gpsA.
* sn-Glycerol 3-phosphate <=> 1-Acyl-sn-glycerol 3-phosphate. Acyl phosphate + sn-Glycerol 3-phosphate <=> 1-Acyl-sn-glycerol 3-phosphate + Orthophosphate (R12241, EC 2.3.1.275). Catalysed by acyl phosphate:glycerol-3-phosphate acyltransferase: plsY (SATRI_v1c06240), plsY (SATRI_v1c08950).
* N-Acetyl-D-glucosamine 6-phosphate <=> D-Glucosamine 6-phosphate. N-Acetyl-D-glucosamine 6-phosphate + H2O <=> D-Glucosamine 6-phosphate + Acetate (R02059, EC 3.5.1.25). Catalysed by N-acetylglucosamine-6-phosphate deacetylase: nagA (SATRI_v1c11900).
* N-Acetyl-D-glucosamine 6-phosphate <=> N-Acetyl-D-mannosamine 6-phosphate (R02087, EC 5.1.3.9). Catalysed by N-acylglucosamine-6-phosphate 2-epimerase: nanE (SATRI_v1c11090).
* CDP-diacylglycerol <=> Phosphatidylglycerophosphate. CDP-diacylglycerol + sn-Glycerol 3-phosphate <=> CMP + Phosphatidylglycerophosphate (R01801, EC 2.7.8.5). Catalysed by CDP-diacylglycerol---glycerol-3-phosphate 3-phosphatidyltransferase: pgsA (SATRI_v1c09630).
* Phosphatidylglycerophosphate <=> Phosphatidylglycerol. Phosphatidylglycerophosphate + H2O <=> Phosphatidylglycerol + Orthophosphate (R02029, EC 3.1.3.27). Catalysed by phosphatidylglycerophosphatase: yqeG (SATRI_v1c06930).
* Cardiolipin <=> Phosphatidylglycerol. 2 Phosphatidylglycerol <=> Cardiolipin + Glycerol (R07390, EC 2.7.8.-). Catalysed by cardiolipin synthase A/B: cls (SATRI_v1c11330).
* D-Glucose 6-phosphate <=> D-Fructose 6-phosphate (R00771, EC 5.3.1.9). Catalysed by glucose-6-phosphate isomerase: pgi.
* Cys-Gly <=> Glycine + L-Cysteine. Cys-Gly + H2O <=> L-Cysteine + Glycine (R00899, EC 3.4.11.1). Catalysed by leucyl aminopeptidase: pepA (SATRI_v1c01550).
* R-S-Cysteinylglycine <=> S-Substituted L-cysteine. R-S-Cysteinylglycine + H2O <=> S-Substituted L-cysteine + Glycine (R04951, EC 3.4.11.1). Catalysed by leucyl aminopeptidase: pepA.
* L-Asparagine <=> L-Aspartate. ATP + L-Aspartate + Ammonia <=> AMP + Diphosphate + L-Asparagine (R00483, EC 6.3.1.1). Catalysed by aspartate--ammonia ligase: asnA (SATRI_v1c00310).
* ITP <=> IMP. ITP + H2O <=> IMP + Diphosphate (R00720, EC 3.6.1.66). Catalysed by XTP/dITP diphosphohydrolase: rdgB.
* Cob(I)alamin <=> Cobamide coenzyme. ATP + Cob(I)alamin <=> Triphosphate + Cobamide coenzyme (R01492, EC 2.5.1.17). Catalysed by cob(I)alamin adenosyltransferase: cobO.
* Deoxycytidine <=> dCMP. ATP + Deoxycytidine <=> ADP + dCMP (R01666, EC 2.7.1.74). Catalysed by deoxyadenosine/deoxycytidine kinase: dck.
* (R)-S-Lactoylglutathione <=> (R)-Lactate. (R)-S-Lactoylglutathione + H2O <=> Glutathione + (R)-Lactate (R01736, EC 3.1.2.6). Catalysed by hydroxyacylglutathione hydrolase: SATRI_v1c12200.
* Nicotinamide-beta-riboside <=> Nicotinamide. Nicotinamide-beta-riboside + Orthophosphate <=> Nicotinamide + alpha-D-Ribose 1-phosphate (R02294, EC 2.4.2.1). Catalysed by purine-nucleoside phosphorylase: deoD.
* Nicotinamide D-ribonucleotide <=> NAD+. ATP + Nicotinamide D-ribonucleotide <=> Diphosphate + NAD+ (R00137, EC 2.7.7.18). Catalysed by nicotinate-nucleotide adenylyltransferase: nadD.
* Nicotinamide D-ribonucleotide <=> Nicotinate D-ribonucleotide. Nicotinamide D-ribonucleotide + H2O <=> Nicotinate D-ribonucleotide + Ammonia (R02322, EC 3.5.1.42). Catalysed by nicotinamide-nucleotide amidase: cinA (SATRI_v1c09620).
* Deoxycytidine <=> Deoxyuridine. Deoxycytidine + H2O <=> Deoxyuridine + Ammonia (R02485, EC 3.5.4.5). Catalysed by cytidine deaminase: cdd.
* Deoxyuridine <=> dUMP. ATP + Deoxyuridine <=> ADP + dUMP (R02099, EC 2.7.1.21). Catalysed by thymidine kinase: tdk.
* Deoxyuridine <=> Uracil. Deoxyuridine + Orthophosphate <=> Uracil + 2-Deoxy-D-ribose 1-phosphate (R02484, EC 2.4.2.2, 2.4.2.1). Catalysed by pyrimidine-nucleoside phosphorylase: deoA; purine-nucleoside phosphorylase: deoD.
* beta-D-Fructose 6-phosphate <=> alpha-D-Glucose 6-phosphate. alpha-D-Glucose 6-phosphate <=> beta-D-Fructose 6-phosphate (R02740, EC 5.3.1.9). Catalysed by glucose-6-phosphate isomerase: pgi.
* 2-Deoxy-D-ribose 5-phosphate <=> D-Glyceraldehyde 3-phosphate. 2-Deoxy-D-ribose 5-phosphate <=> D-Glyceraldehyde 3-phosphate + Acetaldehyde (R01066, EC 4.1.2.4). Catalysed by deoxyribose-phosphate aldolase: deoC (SATRI_v1c09800).
* XTP <=> Xanthosine 5'-phosphate. XTP + H2O <=> Xanthosine 5'-phosphate + Diphosphate (R02720, EC 3.6.1.66). Catalysed by XTP/dITP diphosphohydrolase: rdgB.
* Pantetheine <=> Pantetheine 4'-phosphate. ATP + Pantetheine <=> ADP + Pantetheine 4'-phosphate (R02971, EC 2.7.1.33). Catalysed by type III pantothenate kinase: SATRI_v1c08130.
* 2',3'-Cyclic AMP <=> 3'-AMP. 2',3'-Cyclic AMP + H2O <=> 3'-AMP (R03537, EC 3.1.4.16). Catalysed by 2',3'-cyclic-nucleotide 2'-phosphodiesterase: ymdB (SATRI_v1c01250).
* 2',3'-Cyclic UMP <=> 3'-UMP. 2',3'-Cyclic UMP + H2O <=> 3'-UMP (R03538, EC 3.1.4.16). Catalysed by 2',3'-cyclic-nucleotide 2'-phosphodiesterase: ymdB.
* Carbamate <=> Carbamoyl phosphate. ATP + Carbamate <=> ADP + Carbamoyl phosphate (R01395, EC 2.7.2.2). Catalysed by carbamate kinase: arcC.
* D-Allose 6-phosphate <=> D-Allulose 6-phosphate (R09030, EC 5.3.1.6). Catalysed by ribose 5-phosphate isomerase B: rpiB.
* L-Selenocysteine <=> L-Alanine + Hydrogen selenide. L-Selenocysteine + Reduced acceptor <=> Hydrogen selenide + L-Alanine + Acceptor (R03599, EC 4.4.1.16). Catalysed by cysteine desulfurase / selenocysteine lyase: sufS (SATRI_v1c11790).
* Glutaminyl-tRNA <=> L-Glutamyl-tRNA(Gln). Glutaminyl-tRNA + L-Glutamate + Orthophosphate + ADP <=> L-Glutamyl-tRNA(Gln) + L-Glutamine + ATP + H2O (R03905, EC 6.3.5.7). Catalysed by aspartyl-tRNA(Asn)/glutamyl-tRNA(Gln) amidotransferase subunit A: gatA (SATRI_v1c11410); aspartyl-tRNA(Asn)/glutamyl-tRNA(Gln) amidotransferase subunit B: gatB (SATRI_v1c11400); aspartyl-tRNA(Asn)/glutamyl-tRNA(Gln) amidotransferase subunit C: gatC (SATRI_v1c11420).
* L-Glutamyl-tRNA(Gln) <=> L-Glutamate. ATP + L-Glutamate + tRNA(Gln) <=> AMP + Diphosphate + L-Glutamyl-tRNA(Gln) (R03651, EC 6.1.1.24). Catalysed by nondiscriminating glutamyl-tRNA synthetase: gltX.
* 2',3'-Cyclic CMP <=> 3'-CMP. 2',3'-Cyclic CMP + H2O <=> 3'-CMP (R03929, EC 3.1.4.16). Catalysed by 2',3'-cyclic-nucleotide 2'-phosphodiesterase: ymdB.
* L-Selenomethionine <=> Selenomethionyl-tRNA(Met). ATP + L-Selenomethionine + tRNA(Met) <=> AMP + Diphosphate + Selenomethionyl-tRNA(Met) (R04773, EC 6.1.1.10). Catalysed by methionyl-tRNA synthetase: metS (SATRI_v1c02290).
* 2',3'-Cyclic GMP <=> Guanosine 3'-phosphate. 2',3'-Cyclic GMP + H2O <=> Guanosine 3'-phosphate (R05135, EC 3.1.4.16). Catalysed by 2',3'-cyclic-nucleotide 2'-phosphodiesterase: ymdB.
* (R)-Lipoate <=> Lipoyl-AMP. ATP + (R)-Lipoate <=> Diphosphate + Lipoyl-AMP (R07770, EC 6.3.1.20). Catalysed by lipoate---protein ligase: lplA.
* scyllo-Inositol <=> 2,4,6/3,5-Pentahydroxycyclohexanone. scyllo-Inositol + NADP+ <=> 2,4,6/3,5-Pentahydroxycyclohexanone + NADPH + H+ (R09954, EC 1.1.1.-). Catalysed by scyllo-inositol 2-dehydrogenase (NADP+): SATRI_v1c09810.
* Propan-2-ol <=> Acetone. Propan-2-ol + NAD+ <=> Acetone + NADH + H+ (R10703, EC 1.1.1.-). Catalysed by alcohol dehydrogenase: SATRI_v1c01220.
* (R)-Lipoate <=> Enzyme N6-(lipoyl)lysine. ATP + (R)-Lipoate + [Lipoyl-carrier protein]-L-lysine <=> Protein N6-(lipoyl)lysine + AMP + Diphosphate (R11143, EC 6.3.1.20). Catalysed by lipoate---protein ligase: lplA.
* Acyl-[acyl-carrier protein] <=> Acyl phosphate. Acyl-[acyl-carrier protein] + Orthophosphate <=> Acyl phosphate + Acyl-carrier protein (R12240, EC 2.3.1.274). Catalysed by phosphate acyltransferase: plsX (SATRI_v1c02030).
* (R)-Lipoate <=> Lipoylprotein. ATP + (R)-Lipoate + Glycine cleavage system H <=> Lipoylprotein + AMP + Diphosphate (R12433, EC 6.3.1.20). Catalysed by lipoate---protein ligase: lplA.
* Dihydrolipoate <=> Dihydrolipoyl-AMP. ATP + Dihydrolipoate <=> Dihydrolipoyl-AMP + Diphosphate (R12434). Catalysed by lipoate---protein ligase: lplA.

[Other genes on the map]
* atpB (SATRI_v1c00960): F0F1 ATP synthase subunit A [K02108]
* atpF (SATRI_v1c00980): F0F1 ATP synthase subunit B [K02109]
* atpE (SATRI_v1c00970): F0F1 ATP synthase subunit C [K02110]
* atpA (SATRI_v1c01000): F0F1 ATP synthase subunit alpha [K02111; EC 7.1.2.2, 7.2.2.1]
* atpD (SATRI_v1c01020): F0F1 ATP synthase subunit beta [K02112; EC 7.1.2.2, 7.2.2.1]
* atpH (SATRI_v1c00990): F0F1 ATP synthase subunit delta [K02113]
* atpC (SATRI_v1c01030): F0F1 ATP synthase subunit epsilon [K02114]
* atpG (SATRI_v1c01010): F0F1 ATP synthase subunit gamma [K02115]
* nagB (SATRI_v1c10090): glucosamine-6-phosphate deaminase [K02564; EC 3.5.99.6]

[Modules complete in this genome]
* C1-unit interconversion, prokaryotes (M00140)
* Glycolysis, core module involving three-carbon compounds (M00002)
* PRPP biosynthesis, ribose-5P => PRPP (M00005)
* Coenzyme A biosynthesis, pantothenate => CoA (M00120)
* F-type ATPase, prokaryotes and chloroplasts (M00157)
* Phosphate acetyltransferase-acetate kinase pathway, acetyl-CoA => acetate (M00579)
* Pyruvate oxidation, pyruvate => acetyl-CoA (M00307)
